Inositol phosphate metabolism in Escherichia coli FRIK1997
Subsystem of AGORA2 Escherichia coli FRIK1997, a genome-scale metabolic model of Escherichia coli FRIK1997, version 2.01. It holds 11 reactions and 10 genes.

reaction | equation | compartment | EC | gene rule | PMID
1-Phosphatidyl-1D-Myo-Inositol-3, 4-Bisphosphate 4-Phosphohydrolase | H2O + 1-phosphatidyl-1D-myo-inositol 3,4-bisphosphate(5-) → 1-phosphatidyl-1D-myo-inositol 3-phosphate(3-) + phosphate | cytosol | 3.1.3.66 | BC48_RS28055 | -
Inositol-1, 4, 5-Trisphosphate 3-Kinase | ATP + 1D-myo-inositol 1,4,5-trisphosphate(6-) → ADP + H+ + 1D-myo-inositol 1,3,4,5-tetrakisphosphate(8-) | cytosol | - | BC48_RS06115 or WP_000570541.1 | -
Inositol-1, 3, 4, 5-Trisphosphate 5-Phosphatase | H2O + 1D-myo-inositol 1,3,4,5-tetrakisphosphate(8-) → 1D-myo-inositol 1,3,4-trisphosphate(6-) + phosphate | cytosol | - | WP_000589487.1 | -
Inositol-1, 4, 5-Trisphosphate 5-Phosphatase | H2O + 1D-myo-inositol 1,4,5-trisphosphate(6-) → (1R,2R,3R,4R,5R,6S)-2,3,5,6-tetrahydroxy-4-(phosphonatooxy)cyclohexyl phosphate + phosphate | cytosol | - | WP_000589487.1 | -
Myo-Inositol 1-Phosphatase | H2O + 1D-myo-inositol 1-phosphate(2-) → myo-inositol + phosphate | cytosol | 3.1.3.25 | BC48_RS18710 | -
Inositol-3, 4-Bisphosphate 4-Phosphatase | H2O + 1D-myo-Inositol 3,4-bisphosphate → 1D-myo-inositol 3-phosphate(2-) + phosphate | cytosol | 3.1.3.66 | BC48_RS28055 | -
Myo-Inositol 3-Phosphatase | H2O + 1D-myo-inositol 3-phosphate(2-) → myo-inositol + phosphate | cytosol | 3.1.3.25 | BC48_RS18710 | -
Myo-Inositol 4-Phosphatase | H2O + 1D-myo-inositol 4-phosphate(2-) → myo-inositol + phosphate | cytosol | 3.1.3.25 | BC48_RS18710 | -
myo-Inositol-hexakisphosphate 6-phosphohydrolase | H2O + myo-inositol hexakisphosphate(12-) ⇌ myo-inositol 1,3,4,5,6-pentakisphosphate(10-) + phosphate | cytosol | - | BC48_RS00600 or WP_001132955.1 | -
Phosphatidylinositol-3,4,5-trisphosphate 3-phosphohydrolase | H2O + 1-phosphatidyl-1D-myo-inositol 3,4,5-trisphosphate(7-) ⇌ phosphatidylinositol 4,5-bisphosphate + phosphate | cytosol | - | WP_000491488.1 | -
ATP:1-phosphatidyl-1D-myo-inositol-4-phosphate 5-phosphotransferase | ATP + 1-phosphatidyl-1D-myo-inositol 4-phosphate(3-) ⇌ ADP + H+ + phosphatidylinositol 4,5-bisphosphate | cytosol | - | WP_000818618.1 or WP_000193393.1 | -

Genes: BC48_RS28055, WP_000589487.1, BC48_RS06115, WP_000570541.1, BC48_RS18710, BC48_RS00600, WP_001132955.1, WP_000491488.1, WP_000818618.1, WP_000193393.1